AGORA2 Shigella flexneri 4343 70: Pentose phosphate pathway
Organism: Shigella flexneri 4343 70
22 reactions and 23 genes.

- ATP + 2-deoxy-D-ribose => 2-deoxy-D-ribose 5-phosphate(2-) + ADP + H+ in the cytosol. Deoxyribokinase (EC 2.7.1.15), encoded by SF434370_RS02685. Rhea 30874; KEGG R02750; MetaNetX MNXR97781.
- 2-deoxy-D-ribose 5-phosphate(2-) <=> Acetaldehyde + Glyceraldehyde 3-phosphate in the cytosol. 2-Deoxy-D-ribose-5-phosphate acetaldehyde-lyase (EC 4.1.2.4), encoded by SF434370_RS00155. MetaNetX MNXR50871.
- 2-Dehydro-3-deoxy-D-gluconate 6-phosphate <=> Glyceraldehyde 3-phosphate + Pyruvate in the cytosol. 2-dehydro-3-deoxy-D-gluconate-6-phosphate (EC 4.1.2.14), encoded by 766160.3.2013_1.peg. MetaNetX MNXR55318.
- Glyceraldehyde 3-phosphate + Sedoheptulose 7-phosphate <=> D-Erythrose 4-phosphate + D-Fructose 6-phosphate in the cytosol. Transaldolase (EC 2.2.1.2), encoded by 766160.3.1001_41.peg or 766160.3.1477_41.peg or 766160.3.2588_41.peg or 766160.3.4683_41.peg. KEGG R01827; MetaNetX MNXR104715.
- Sedoheptulose 1,7-bisphosphate <=> Dihydroxyacetone phosphate + D-Erythrose 4-phosphate in the cytosol. Sedoheptulose 1,7-bisphosphate D-glyceraldehyde-3-phosphate-lyase (EC 4.1.2.13), encoded by SF434370_RS06525. MetaNetX MNXR2186.
- D-Erythrose 4-phosphate + D-xylulose 5-phosphate(2-) <=> D-Fructose 6-phosphate + Glyceraldehyde 3-phosphate in the cytosol. Transketolase (EC 2.2.1.1), encoded by 766160.3.2589_42.peg or 766160.3.3085_42.peg. KEGG R01830; MetaNetX MNXR104869.
- alpha-D-Ribose 5-phosphate + D-xylulose 5-phosphate(2-) <=> Glyceraldehyde 3-phosphate + Sedoheptulose 7-phosphate in the cytosol. Transketolase (EC 2.2.1.1), encoded by 766160.3.2589_42.peg or 766160.3.3085_42.peg. MetaNetX MNXR104868.
- ATP + Sedoheptulose 7-phosphate => ADP + H+ + Sedoheptulose 1,7-bisphosphate in the cytosol. ATPSedoheptulose 7-phosphate 1-phosphotransferase (EC 2.7.1.11), encoded by SF434370_RS04320. MetaNetX MNXR4174.
- 2-Deoxy-D-ribose 1-phosphate <=> 2-deoxy-D-ribose 5-phosphate(2-) in the cytosol. 2-Deoxy-D-Ribose 1-Phosphate 1, 5-Phosphomutase Ec:5.4.2.7, encoded by SF434370_RS00145. MetaNetX MNXR4396.
- D-Glucose 6-phosphate + NADP+ => 6-phospho-D-glucono-1,5-lactone + H+ + NADPH in the cytosol. glucose 6-phosphate dehydrogenase, encoded by SF434370_RS10800.
- 6-phospho-D-glucono-1,5-lactone + H2O => 6-Phospho-D-gluconate + H+ in the cytosol. 6-Phosphogluconolactonase (EC 3.1.1.31), encoded by 766160.3.1098_32.peg. Rhea 12559; KEGG R02035; MetaNetX MNXR102539.
- 6-Phospho-D-gluconate => 2-Dehydro-3-deoxy-D-gluconate 6-phosphate + H2O in the cytosol. 6-phosphogluconate dehydratase (EC 4.2.1.12), encoded by 766160.3.2014_2.peg or 766160.3.2016_2.peg. MetaNetX MNXR1874.
- D-glucose [periplasm] + H2O [periplasm] + Ubiquinone-8 [cytosol] => D-gluconate [periplasm] + H+ [periplasm] + Ubiquinol-8 [cytosol]. Glucose dehydrogenase (ubiquinone-8 as acceptor), periplasmatic, no gene assigned.
- ATP + D-gluconate => 6-Phospho-D-gluconate + ADP + H+ in the cytosol. gluconokinase (EC 2.7.1.12), encoded by SF434370_RS01830. Rhea 19436; KEGG R01737; MetaNetX MNXR100390.
- alpha-D-Ribose 1-phosphate <=> alpha-D-Ribose 5-phosphate in the cytosol. Phosphopentomutase (EC 5.4.2.-, 5.4.2.2, 5.4.2.7), encoded by SF434370_RS00145. MetaNetX MNXR103115.
- ATP + alpha-D-Ribose 5-phosphate <=> AMP + H+ + 5-Phospho-alpha-D-ribose 1-diphosphate in the cytosol. Phosphoribosylpyrophosphate Synthetase (EC 2.7.6.1), encoded by SF434370_RS12725. MetaNetX MNXR103215.
- alpha-D-Ribose 5-phosphate <=> D-ribulose 5-phosphate(2-) in the cytosol. Ribose-5-Phosphate Isomerase (EC 5.3.1.6), encoded by SF434370_RS06570. MetaNetX MNXR104084.
- D-ribulose 5-phosphate(2-) <=> D-xylulose 5-phosphate(2-) in the cytosol. Ribulose 5-Phosphate 3-Epimerase (EC 5.1.3.1), encoded by SF434370_RS01580. KEGG R01529; MetaNetX MNXR104083.
- ATP + D-ribose => ADP + H+ + alpha-D-Ribose 5-phosphate in the cytosol. Ribokinase (EC 2.7.1.15), encoded by SF434370_RS02685. MetaNetX MNXR103431.
- ATP + D-ribulose => ADP + H+ + D-ribulose 5-phosphate(2-) in the cytosol. D-Ribulokinase (EC 2.7.1.47), encoded by SF434370_RS17995.
- ATP + L-Ribulose => ADP + H+ + L-Ribulose 5-phosphate in the cytosol. L-ribulokinase (L-ribulose) (EC 2.7.1.16), encoded by SF434370_RS17995. MetaNetX MNXR5448.
- ATP + D-xylulose => ADP + H+ + D-xylulose 5-phosphate(2-) in the cytosol. Xylulokinase (EC 2.7.1.17), encoded by SF434370_RS02450 or SF434370_RS27005. KEGG R01639; MetaNetX MNXR105255.

Genes: SF434370_RS02685, SF434370_RS00155, 766160.3.2013_1.peg, 766160.3.2014_2.peg, 766160.3.2016_2.peg, SF434370_RS06525, SF434370_RS10800, SF434370_RS01830, SF434370_RS04320, 766160.3.1098_32.peg, SF434370_RS00145, SF434370_RS12725, SF434370_RS17995, SF434370_RS01580, SF434370_RS06570, 766160.3.1001_41.peg, 766160.3.1477_41.peg, 766160.3.2588_41.peg, 766160.3.4683_41.peg, 766160.3.2589_42.peg, 766160.3.3085_42.peg, SF434370_RS02450, SF434370_RS27005